Cardiolipin Biosynthesis CL(18:0/22:5(4Z,7Z,10Z,13Z,16Z)/22:5(4Z,7Z,10Z,13Z,16Z)/22:5(7Z,10Z,13Z,16Z,19Z)) (SMP0093786, PW094807)

Organism: Rattus norvegicus
Category: Metabolite Pathway / Metabolic

Summary:
Cardiolipin (CL) is an important component of the inner mitochondrial membrane where it constitutes about 20% of the total lipid composition. It is essential for the optimal function of numerous enzymes that are involved in mitochondrial energy metabolism (Wikipedia). Cardiolipin biosynthesis occurs mainly in the mitochondria, but there also exists an alternative synthesis route for CDP-diacylglycerol that takes place in the endoplasmic reticulum. This second route may supplement this pathway. All membrane-localized enzymes are coloured dark green in the image. First, dihydroxyacetone phosphate (or glycerone phosphate) from glycolysis is used by the cytosolic enzyme glycerol-3-phosphate dehydrogenase [NAD(+)] to synthesize sn-glycerol 3-phosphate. Second, the mitochondrial outer membrane enzyme glycerol-3-phosphate acyltransferase esterifies an acyl-group to the sn-1 position of sn-glycerol 3-phosphate to form 1-acyl-sn-glycerol 3-phosphate (lysophosphatidic acid or LPA). Third, the enzyme 1-acyl-sn-glycerol-3-phosphate acyltransferase converts LPA into phosphatidic acid (PA or 1,2-diacyl-sn-glycerol 3-phosphate) by esterifying an acyl-group to the sn-2 position of the glycerol backbone. PA is then transferred to the inner mitochondrial membrane to continue cardiolipin synthesis. Fourth, magnesium-dependent phosphatidate cytidylyltransferase catalyzes the conversion of PA into CDP-diacylglycerol. Fifth, CDP-diacylglycerol--glycerol-3-phosphate 3-phosphatidyltransferase synthesizes phosphatidylglycerophosphate (PGP). Sixth, phosphatidylglycerophosphatase and protein-tyrosine phosphatase dephosphorylates PGP to form phosphatidylglycerol (PG). Last, cardiolipin synthase catalyzes the synthesis of cardiolipin by transferring a phosphatidyl group from a second CDP-diacylglycerol to PG. It requires a divalent metal cation cofactor.

Proteins:
Phosphatidate cytidylyltransferase (Cds2, G3V8W2); Phosphatidylglycerophosphatase and protein-tyrosine phosphatase 1 (Ptpmt1, G3V7B6); CDP-diacylglycerol--glycerol-3-phosphate 3-phosphatidyltransferase (Pgs1, D4A5W8); Cardiolipin synthase (CMP-forming) (Crls1, Q5U2V5); Glycerol-3-phosphate dehydrogenase [NAD(+)] (Gpd1l, D3ZAP9); Glycerol-3-phosphate acyltransferase 2, mitochondrial (Gpat2, D3ZI76); 1-acylglycerol-3-phosphate O-acyltransferase 1

Metabolites:
CDP-DG(18:0/22:5(4Z,7Z,10Z,13Z,16Z)); CDP-DG(22:5(4Z,7Z,10Z,13Z,16Z)/22:5(7Z,10Z,13Z,16Z,19Z)); CL(18:0/22:5(4Z,7Z,10Z,13Z,16Z)/22:5(4Z,7Z,10Z,13Z,16Z)/22:5(7Z,10Z,13Z,16Z,19Z)); Coenzyme A; Cytidine monophosphate; Cytidine triphosphate; Dihydroxyacetone phosphate; Glycerol 3-phosphate; Hydrogen Ion; LPA(18:0/0:0); NAD; NADH; Osbondoyl-CoA; PA(18:0/22:5(4Z,7Z,10Z,13Z,16Z)); PG(18:0/22:5(4Z,7Z,10Z,13Z,16Z)); PGP(18:0/22:5(4Z,7Z,10Z,13Z,16Z)); Phosphate; Pyrophosphate; Stearoyl-CoA; Water

Steps:
1. NADH + Dihydroxyacetone phosphate + Hydrogen Ion => NAD + Glycerol 3-phosphate; enzyme: Glycerol-3-phosphate dehydrogenase [NAD(+)], cytoplasmic (Gpd1l)
2. Stearoyl-CoA + Glycerol 3-phosphate => Coenzyme A + LPA(18:0/0:0); enzyme: Glycerol-3-phosphate acyltransferase 2, mitochondrial (Gpat2)
3. Osbondoyl-CoA + LPA(18:0/0:0) => Coenzyme A + PA(18:0/22:5(4Z,7Z,10Z,13Z,16Z)); enzyme: 1-acylglycerol-3-phosphate O-acyltransferase 1
4. Transport: PA(18:0/22:5(4Z,7Z,10Z,13Z,16Z)) [Mitochondrial Outer Membrane] => PA(18:0/22:5(4Z,7Z,10Z,13Z,16Z)) [Mitochondrial Inner Membrane]
5. Cytidine triphosphate + PA(18:0/22:5(4Z,7Z,10Z,13Z,16Z)) => CDP-DG(18:0/22:5(4Z,7Z,10Z,13Z,16Z)) + Pyrophosphate; enzyme: Phosphatidate cytidylyltransferase (Cds2); EC 2.7.7.41
6. CDP-DG(18:0/22:5(4Z,7Z,10Z,13Z,16Z)) + Glycerol 3-phosphate => Cytidine monophosphate + PGP(18:0/22:5(4Z,7Z,10Z,13Z,16Z)); enzyme: CDP-diacylglycerol--glycerol-3-phosphate 3-phosphatidyltransferase (Pgs1); EC 2.7.8.5
7. Water + PGP(18:0/22:5(4Z,7Z,10Z,13Z,16Z)) => PG(18:0/22:5(4Z,7Z,10Z,13Z,16Z)) + Phosphate; enzyme: Phosphatidylglycerophosphatase and protein-tyrosine phosphatase 1 (Ptpmt1)
8. PG(18:0/22:5(4Z,7Z,10Z,13Z,16Z)) + CDP-DG(22:5(4Z,7Z,10Z,13Z,16Z)/22:5(7Z,10Z,13Z,16Z,19Z)) => Cytidine monophosphate + CL(18:0/22:5(4Z,7Z,10Z,13Z,16Z)/22:5(4Z,7Z,10Z,13Z,16Z)/22:5(7Z,10Z,13Z,16Z,19Z)); enzyme: Cardiolipin synthase (CMP-forming) (Crls1)

Linked pathways:
Glycolysis via Dihydroxyacetone phosphate

References:
PMID 15057822, PMID 22673903, PMID 15489334, PMID 15632090